One subsystem of AGORA 1.03 Prevotella enoeca JCM 12259, a genome-scale metabolic model of Prevotella enoeca JCM 12259: 8 reactions and 14 genes.

1. Acetoacetyl Coenzyme A:Acetate Coa-Transferase, EC 6.2.1.16
   acetoacetate + ATP + CoA → Acetoacetyl-CoA + AMP + Diphosphate  (cytosol)
   Genes: (g.242258.CDS.2276 or g.242258.CDS.282 or g.242258.CDS.735 or g.242258.CDS.2036 or g.242258.CDS.2126 or g.242258.CDS.228) and unknown gene

2. 2-Methylisocitrate Dehydratase, EC 4.2.1.99
   (Z)-but-2-ene-1,2,3-tricarboxylate + H2O ⇌ (2S,3R)-3-hydroxybutane-1,2,3-tricarboxylate  (cytosol)
   Genes: g.242258.CDS.1579 or g.242258.CDS.1278

3. 3-Oxopropanoate:NADP+ oxidoreductase (decarboxylating, CoA-acetylating)
   CoA + 3-oxopropanoate + NADP+ ⇌ H+ + Malonyl-CoA + NADPH  (cytosol)
   Genes: g.242258.CDS.2664

4. Malonyl CoA pyruvate carboxytransferase
   Malonyl-CoA + pyruvate ⇌ Acetyl-CoA + Oxaloacetate  (cytosol)
   Genes: g.242258.CDS.2374 or g.242258.CDS.2838

5. S 2 Methyl 3 oxopropanoyl CoA pyruvate carboxyltransferase
   (S)-methylmalonyl-CoA(5-) + pyruvate ⇌ Oxaloacetate + Propanoyl-CoA  (cytosol)
   Genes: g.242258.CDS.2838 or g.242258.CDS.2374

6. Phosphate acetyltransferase, EC 2.3.1.222, 2.3.1.8
   phosphate + Propanoyl-CoA → CoA + Propanoyl phosphate  (cytosol)
   Genes: g.242258.CDS.120

7. Propionate kinase, EC 2.7.2.15
   ADP + Propanoyl phosphate ⇌ ATP + propionate  (cytosol)
   Genes: g.242258.CDS.714

8. 2-Oxobutanoate formate lyase, EC 2.3.1, 2.3.1.54
   2-Oxobutanoate + CoA → Formate + Propanoyl-CoA  (cytosol)
   Genes: g.242258.CDS.186

Genes: g.242258.CDS.2276, g.242258.CDS.282, g.242258.CDS.735, g.242258.CDS.2036, g.242258.CDS.2126, g.242258.CDS.228, g.242258.CDS.2374, g.242258.CDS.2838, g.242258.CDS.1579, g.242258.CDS.1278, g.242258.CDS.2664, g.242258.CDS.186, g.242258.CDS.714, g.242258.CDS.120

Subsystem: Propanoate metabolism